# Fatty acid biosynthesis - Brucella suis ZW043
KEGG pathway bsw00061
Organism: Brucella suis ZW043 (Prokaryotes > Bacteria > Alphaproteobacteria > Brucella)
The steps and any description are KEGG's general ones. This genome's genes are matched to them by orthology.
Class: Metabolism > Lipid metabolism

Fatty acid biosynthesis, elongation (module M00083, complete in this genome):
1. Acetyl-[acyl-carrier protein] + Malonyl-[acyl-carrier protein] => Acetoacetyl-[acp]. Acetyl-[acyl-carrier protein] + Malonyl-[acyl-carrier protein] <=> Acetoacetyl-[acp] + CO2 + Acyl-carrier protein (R04355, EC 2.3.1.179, 2.3.1.41). Catalysed by 3-oxoacyl-[acyl-carrier-protein] synthase I: IY71_10945; 3-oxoacyl-[acyl-carrier-protein] synthase II: IY71_02345, IY71_04255, IY71_04260.
2. Acetoacetyl-[acp] <=> (3R)-3-Hydroxybutanoyl-[acyl-carrier protein]. (3R)-3-Hydroxybutanoyl-[acyl-carrier protein] + NADP+ <=> Acetoacetyl-[acp] + NADPH + H+ (R04533, EC 1.1.1.100). Catalysed by 3-oxoacyl-[acyl-carrier protein] reductase: IY71_13050, fabG (IY71_16065), IY71_02335, fabG (IY71_14890), IY71_11270, IY71_10325.
3. (3R)-3-Hydroxybutanoyl-[acyl-carrier protein] <=> But-2-enoyl-[acyl-carrier protein]. (3R)-3-Hydroxybutanoyl-[acyl-carrier protein] <=> But-2-enoyl-[acyl-carrier protein] + H2O (R04428, EC 4.2.1.59). Catalysed by 3-hydroxyacyl-[acyl-carrier protein] dehydratase / trans-2-decenoyl-[acyl-carrier protein] isomerase: IY71_10950; 3-hydroxyacyl-[acyl-carrier-protein] dehydratase: IY71_05720.
4. But-2-enoyl-[acyl-carrier protein] <=> Butyryl-[acp]. Butyryl-[acp] + NAD+ <=> But-2-enoyl-[acyl-carrier protein] + NADH + H+ (R04429, EC 1.3.1.9). Catalysed by enoyl-[acyl-carrier protein] reductase I: IY71_10940, IY71_02155. Alternatively: Butyryl-[acp] + NADP+ <=> But-2-enoyl-[acyl-carrier protein] + NADPH + H+ (R04430, EC 1.3.1.10). Catalysed by enoyl-[acyl-carrier protein] reductase I: IY71_10940, IY71_02155.
5. Butyryl-[acp] + Malonyl-[acyl-carrier protein] => 3-Oxohexanoyl-[acp]. Butyryl-[acp] + Malonyl-[acyl-carrier protein] <=> 3-Oxohexanoyl-[acp] + CO2 + Acyl-carrier protein (R04952, EC 2.3.1.179, 2.3.1.41). Catalysed by 3-oxoacyl-[acyl-carrier-protein] synthase I: IY71_10945; 3-oxoacyl-[acyl-carrier-protein] synthase II: IY71_02345, IY71_04255, IY71_04260.
6. 3-Oxohexanoyl-[acp] <=> (3R)-3-Hydroxyhexanoyl-[acyl-carrier protein]. (3R)-3-Hydroxyhexanoyl-[acyl-carrier protein] + NADP+ <=> 3-Oxohexanoyl-[acp] + NADPH + H+ (R04953, EC 1.1.1.100). Catalysed by 3-oxoacyl-[acyl-carrier protein] reductase: IY71_13050, fabG, IY71_02335, IY71_11270, IY71_10325.
7. (3R)-3-Hydroxyhexanoyl-[acyl-carrier protein] <=> trans-Hex-2-enoyl-[acp]. (3R)-3-Hydroxyhexanoyl-[acyl-carrier protein] <=> trans-Hex-2-enoyl-[acp] + H2O (R04954, EC 4.2.1.59). Catalysed by 3-hydroxyacyl-[acyl-carrier protein] dehydratase / trans-2-decenoyl-[acyl-carrier protein] isomerase: IY71_10950; 3-hydroxyacyl-[acyl-carrier-protein] dehydratase: IY71_05720.
8. trans-Hex-2-enoyl-[acp] <=> Hexanoyl-[acp]. Hexanoyl-[acp] + NAD+ <=> trans-Hex-2-enoyl-[acp] + NADH + H+ (R04955, EC 1.3.1.9). Catalysed by enoyl-[acyl-carrier protein] reductase I: IY71_10940, IY71_02155. Alternatively: Hexanoyl-[acp] + NADP+ <=> trans-Hex-2-enoyl-[acp] + NADPH + H+ (R04956, EC 1.3.1.10). Catalysed by enoyl-[acyl-carrier protein] reductase I: IY71_10940, IY71_02155.
9. Hexanoyl-[acp] + Malonyl-[acyl-carrier protein] => 3-Oxooctanoyl-[acp]. Hexanoyl-[acp] + Malonyl-[acyl-carrier protein] <=> 3-Oxooctanoyl-[acp] + CO2 + Acyl-carrier protein (R04957, EC 2.3.1.179, 2.3.1.41). Catalysed by 3-oxoacyl-[acyl-carrier-protein] synthase I: IY71_10945; 3-oxoacyl-[acyl-carrier-protein] synthase II: IY71_02345, IY71_04255, IY71_04260.
10. 3-Oxooctanoyl-[acp] <=> (3R)-3-Hydroxyoctanoyl-[acyl-carrier protein]. (3R)-3-Hydroxyoctanoyl-[acyl-carrier protein] + NADP+ <=> 3-Oxooctanoyl-[acp] + NADPH + H+ (R04536, EC 1.1.1.100). Catalysed by 3-oxoacyl-[acyl-carrier protein] reductase: IY71_13050, fabG, IY71_02335, IY71_11270, IY71_10325.
11. (3R)-3-Hydroxyoctanoyl-[acyl-carrier protein] <=> trans-Oct-2-enoyl-[acp]. (3R)-3-Hydroxyoctanoyl-[acyl-carrier protein] <=> trans-Oct-2-enoyl-[acp] + H2O (R04537, EC 4.2.1.59). Catalysed by 3-hydroxyacyl-[acyl-carrier protein] dehydratase / trans-2-decenoyl-[acyl-carrier protein] isomerase: IY71_10950; 3-hydroxyacyl-[acyl-carrier-protein] dehydratase: IY71_05720.
12. trans-Oct-2-enoyl-[acp] <=> Octanoyl-[acp]. Octanoyl-[acp] + NAD+ <=> trans-Oct-2-enoyl-[acp] + NADH + H+ (R04958, EC 1.3.1.9). Catalysed by enoyl-[acyl-carrier protein] reductase I: IY71_10940, IY71_02155. Alternatively: Octanoyl-[acp] + NADP+ <=> trans-Oct-2-enoyl-[acp] + NADPH + H+ (R04959, EC 1.3.1.10). Catalysed by enoyl-[acyl-carrier protein] reductase I: IY71_10940, IY71_02155.
13. Octanoyl-[acp] + Malonyl-[acyl-carrier protein] => 3-Oxodecanoyl-[acp]. Octanoyl-[acp] + Malonyl-[acyl-carrier protein] <=> 3-Oxodecanoyl-[acp] + CO2 + Acyl-carrier protein (R04960, EC 2.3.1.179, 2.3.1.41). Catalysed by 3-oxoacyl-[acyl-carrier-protein] synthase I: IY71_10945; 3-oxoacyl-[acyl-carrier-protein] synthase II: IY71_02345, IY71_04255, IY71_04260.
14. 3-Oxodecanoyl-[acp] <=> (3R)-3-Hydroxydecanoyl-[acyl-carrier protein]. (3R)-3-Hydroxydecanoyl-[acyl-carrier protein] + NADP+ <=> 3-Oxodecanoyl-[acp] + NADPH (R04534, EC 1.1.1.100). Catalysed by 3-oxoacyl-[acyl-carrier protein] reductase: IY71_13050, fabG, IY71_02335, IY71_11270, IY71_10325.
15. (3R)-3-Hydroxydecanoyl-[acyl-carrier protein] <=> trans-Dec-2-enoyl-[acp]. (3R)-3-Hydroxydecanoyl-[acyl-carrier protein] <=> trans-Dec-2-enoyl-[acp] + H2O (R04535, EC 4.2.1.59). Catalysed by 3-hydroxyacyl-[acyl-carrier protein] dehydratase / trans-2-decenoyl-[acyl-carrier protein] isomerase: IY71_10950; 3-hydroxyacyl-[acyl-carrier-protein] dehydratase: IY71_05720.
16. trans-Dec-2-enoyl-[acp] <=> Decanoyl-[acp]. Decanoyl-[acp] + NAD+ <=> trans-Dec-2-enoyl-[acp] + NADH + H+ (R04961, EC 1.3.1.9). Catalysed by enoyl-[acyl-carrier protein] reductase I: IY71_10940, IY71_02155. Alternatively: Decanoyl-[acp] + NADP+ <=> trans-Dec-2-enoyl-[acp] + NADPH + H+ (R04962, EC 1.3.1.10). Catalysed by enoyl-[acyl-carrier protein] reductase I: IY71_10940, IY71_02155.
17. Decanoyl-[acp] + Malonyl-[acyl-carrier protein] => 3-Oxododecanoyl-[acp]. Decanoyl-[acp] + Malonyl-[acyl-carrier protein] <=> 3-Oxododecanoyl-[acp] + CO2 + Acyl-carrier protein (R04963, EC 2.3.1.179, 2.3.1.41). Catalysed by 3-oxoacyl-[acyl-carrier-protein] synthase I: IY71_10945; 3-oxoacyl-[acyl-carrier-protein] synthase II: IY71_02345, IY71_04255, IY71_04260.
18. 3-Oxododecanoyl-[acp] <=> (3R)-3-Hydroxydodecanoyl-[acyl-carrier protein]. (3R)-3-Hydroxydodecanoyl-[acyl-carrier protein] + NADP+ <=> 3-Oxododecanoyl-[acp] + NADPH + H+ (R04964, EC 1.1.1.100). Catalysed by 3-oxoacyl-[acyl-carrier protein] reductase: IY71_13050, fabG, IY71_02335, IY71_11270, IY71_10325.
19. (3R)-3-Hydroxydodecanoyl-[acyl-carrier protein] <=> trans-Dodec-2-enoyl-[acp]. (3R)-3-Hydroxydodecanoyl-[acyl-carrier protein] <=> trans-Dodec-2-enoyl-[acp] + H2O (R04965, EC 4.2.1.59). Catalysed by 3-hydroxyacyl-[acyl-carrier protein] dehydratase / trans-2-decenoyl-[acyl-carrier protein] isomerase: IY71_10950; 3-hydroxyacyl-[acyl-carrier-protein] dehydratase: IY71_05720.
20. trans-Dodec-2-enoyl-[acp] <=> Dodecanoyl-[acyl-carrier protein]. Dodecanoyl-[acyl-carrier protein] + NAD+ <=> trans-Dodec-2-enoyl-[acp] + NADH + H+ (R04724, EC 1.3.1.9). Catalysed by enoyl-[acyl-carrier protein] reductase I: IY71_10940, IY71_02155. Alternatively: Dodecanoyl-[acyl-carrier protein] + NADP+ <=> trans-Dodec-2-enoyl-[acp] + NADPH + H+ (R04725, EC 1.3.1.10). Catalysed by enoyl-[acyl-carrier protein] reductase I: IY71_10940, IY71_02155.
21. Dodecanoyl-[acyl-carrier protein] + Malonyl-[acyl-carrier protein] => 3-Oxotetradecanoyl-[acp]. Dodecanoyl-[acyl-carrier protein] + Malonyl-[acyl-carrier protein] <=> 3-Oxotetradecanoyl-[acp] + CO2 + Acyl-carrier protein (R04726, EC 2.3.1.179, 2.3.1.41). Catalysed by 3-oxoacyl-[acyl-carrier-protein] synthase I: IY71_10945; 3-oxoacyl-[acyl-carrier-protein] synthase II: IY71_02345, IY71_04255, IY71_04260.
22. 3-Oxotetradecanoyl-[acp] <=> (3R)-3-Hydroxytetradecanoyl-[acyl-carrier protein]. (3R)-3-Hydroxytetradecanoyl-[acyl-carrier protein] + NADP+ <=> 3-Oxotetradecanoyl-[acp] + NADPH + H+ (R04566, EC 1.1.1.100). Catalysed by 3-oxoacyl-[acyl-carrier protein] reductase: IY71_13050, fabG, IY71_02335, IY71_11270, IY71_10325.
23. (3R)-3-Hydroxytetradecanoyl-[acyl-carrier protein] <=> trans-Tetradec-2-enoyl-[acp]. (3R)-3-Hydroxytetradecanoyl-[acyl-carrier protein] <=> trans-Tetradec-2-enoyl-[acp] + H2O (R04568, EC 4.2.1.59). Catalysed by 3-hydroxyacyl-[acyl-carrier protein] dehydratase / trans-2-decenoyl-[acyl-carrier protein] isomerase: IY71_10950; 3-hydroxyacyl-[acyl-carrier-protein] dehydratase: IY71_05720.
24. trans-Tetradec-2-enoyl-[acp] <=> Tetradecanoyl-[acp]. Tetradecanoyl-[acp] + NAD+ <=> trans-Tetradec-2-enoyl-[acp] + NADH + H+ (R04966, EC 1.3.1.9). Catalysed by enoyl-[acyl-carrier protein] reductase I: IY71_10940, IY71_02155. Alternatively: Tetradecanoyl-[acp] + NADP+ <=> trans-Tetradec-2-enoyl-[acp] + NADPH + H+ (R04967, EC 1.3.1.10). Catalysed by enoyl-[acyl-carrier protein] reductase I: IY71_10940, IY71_02155.
25. Tetradecanoyl-[acp] + Malonyl-[acyl-carrier protein] => 3-Oxohexadecanoyl-[acp]. Tetradecanoyl-[acp] + Malonyl-[acyl-carrier protein] <=> 3-Oxohexadecanoyl-[acp] + CO2 + Acyl-carrier protein (R04968, EC 2.3.1.179, 2.3.1.41). Catalysed by 3-oxoacyl-[acyl-carrier-protein] synthase I: IY71_10945; 3-oxoacyl-[acyl-carrier-protein] synthase II: IY71_02345, IY71_04255, IY71_04260.
26. 3-Oxohexadecanoyl-[acp] <=> (3R)-3-Hydroxypalmitoyl-[acyl-carrier protein]. (3R)-3-Hydroxypalmitoyl-[acyl-carrier protein] + NADP+ <=> 3-Oxohexadecanoyl-[acp] + NADPH + H+ (R04543, EC 1.1.1.100). Catalysed by 3-oxoacyl-[acyl-carrier protein] reductase: IY71_13050, fabG, IY71_02335, IY71_11270, IY71_10325.
27. (3R)-3-Hydroxypalmitoyl-[acyl-carrier protein] <=> trans-Hexadec-2-enoyl-[acp]. (3R)-3-Hydroxypalmitoyl-[acyl-carrier protein] <=> trans-Hexadec-2-enoyl-[acp] + H2O (R04544, EC 4.2.1.59). Catalysed by 3-hydroxyacyl-[acyl-carrier protein] dehydratase / trans-2-decenoyl-[acyl-carrier protein] isomerase: IY71_10950; 3-hydroxyacyl-[acyl-carrier-protein] dehydratase: IY71_05720.
28. trans-Hexadec-2-enoyl-[acp] <=> Hexadecanoyl-[acp]. Hexadecanoyl-[acp] + NAD+ <=> trans-Hexadec-2-enoyl-[acp] + NADH + H+ (R04969, EC 1.3.1.9). Catalysed by enoyl-[acyl-carrier protein] reductase I: IY71_10940, IY71_02155. Alternatively: Hexadecanoyl-[acp] + NADP+ <=> trans-Hexadec-2-enoyl-[acp] + NADPH + H+ (R04970, EC 1.3.1.10). Catalysed by enoyl-[acyl-carrier protein] reductase I: IY71_10940, IY71_02155.

Fatty acid biosynthesis, initiation (module M00082, complete in this genome):
1. Acetyl-CoA <=> Malonyl-CoA. ATP + Acetyl-CoA + HCO3- <=> ADP + Orthophosphate + Malonyl-CoA (R00742, EC 6.4.1.2). Catalysed by acetyl-CoA carboxylase, biotin carboxylase subunit: IY71_04520, IY71_12550; acetyl-CoA carboxylase carboxyl transferase subunit alpha: IY71_10270; acetyl-CoA carboxylase carboxyl transferase subunit beta: IY71_10630; acetyl-CoA carboxylase biotin carboxyl carrier protein: IY71_04525, IY71_12545.
2. Malonyl-CoA => Malonyl-[acyl-carrier protein]. Malonyl-CoA + Acyl-carrier protein <=> CoA + Malonyl-[acyl-carrier protein] (R01626, EC 2.3.1.39). Catalysed by [acyl-carrier-protein] S-malonyltransferase: IY71_02330.
3. From the substrate of step 1: Acetyl-CoA => Acetyl-[acyl-carrier protein]. Reaction R01624. No gene is listed for this step.
4. Acetyl-[acyl-carrier protein] + Malonyl-[acyl-carrier protein] => Acetoacetyl-[acp]. Reaction R04355 (IY71_10945, IY71_02345, IY71_04255, IY71_04260), as in step 1 of module M00083.
Alternative to steps 3-4: Acetyl-CoA + Malonyl-[acyl-carrier protein] => Acetoacetyl-[acp]. Acetyl-CoA + Malonyl-[acyl-carrier protein] <=> Acetoacetyl-[acp] + CoA + CO2 (R10707, EC 2.3.1.180). Catalysed by 3-oxoacyl-[acyl-carrier-protein] synthase III: IY71_03885, IY71_13520.

Further reactions:
Hexadecanoic acid => Palmitoyl-CoA. ATP + Hexadecanoic acid + CoA <=> AMP + Palmitoyl-CoA + Diphosphate (R01280, EC 6.2.1.3). Catalysed by long-chain-fatty-acid---CoA ligase: IY71_01560.
Acyl-[acyl-carrier protein] + Malonyl-[acyl-carrier protein] => 3-Oxoacyl-[acyl-carrier protein]. Acyl-[acyl-carrier protein] + Malonyl-[acyl-carrier protein] <=> 3-Oxoacyl-[acyl-carrier protein] + CO2 + Acyl-carrier protein (R02768, EC 2.3.1.179, 2.3.1.41). Catalysed by 3-oxoacyl-[acyl-carrier-protein] synthase I: IY71_10945; 3-oxoacyl-[acyl-carrier-protein] synthase II: IY71_02345, IY71_04255, IY71_04260.
3-Oxoacyl-[acyl-carrier protein] <=> (3R)-3-Hydroxyacyl-[acyl-carrier protein]. (3R)-3-Hydroxyacyl-[acyl-carrier protein] + NADP+ <=> 3-Oxoacyl-[acyl-carrier protein] + NADPH + H+ (R02767, EC 1.1.1.100). Catalysed by 3-oxoacyl-[acyl-carrier protein] reductase: IY71_13050, fabG, IY71_02335, IY71_11270, IY71_10325.
(3R)-3-Hydroxyacyl-[acyl-carrier protein] <=> trans-2,3-Dehydroacyl-[acyl-carrier protein]. (3R)-3-Hydroxyacyl-[acyl-carrier protein] <=> trans-2,3-Dehydroacyl-[acyl-carrier protein] + H2O (R10208, EC 4.2.1.59). Catalysed by 3-hydroxyacyl-[acyl-carrier protein] dehydratase / trans-2-decenoyl-[acyl-carrier protein] isomerase: IY71_10950; 3-hydroxyacyl-[acyl-carrier-protein] dehydratase: IY71_05720.
trans-2,3-Dehydroacyl-[acyl-carrier protein] <=> Acyl-[acyl-carrier protein]. Acyl-[acyl-carrier protein] + NAD+ <=> trans-2,3-Dehydroacyl-[acyl-carrier protein] + NADH + H+ (R01403, EC 1.3.1.9). Catalysed by enoyl-[acyl-carrier protein] reductase I: IY71_10940, IY71_02155.
trans-2,3-Dehydroacyl-[acyl-carrier protein] <=> Acyl-[acyl-carrier protein]. Acyl-[acyl-carrier protein] + NADP+ <=> trans-2,3-Dehydroacyl-[acyl-carrier protein] + NADPH + H+ (R01404, EC 1.3.1.10). Catalysed by enoyl-[acyl-carrier protein] reductase I: IY71_10940, IY71_02155.
Hexadecanoyl-[acp] + Malonyl-[acyl-carrier protein] => 3-Oxostearoyl-[acp]. Hexadecanoyl-[acp] + Malonyl-[acyl-carrier protein] <=> 3-Oxostearoyl-[acp] + Acyl-carrier protein + CO2 (R07762, EC 2.3.1.179, 2.3.1.41). Catalysed by 3-oxoacyl-[acyl-carrier-protein] synthase I: IY71_10945; 3-oxoacyl-[acyl-carrier-protein] synthase II: IY71_02345, IY71_04255, IY71_04260.
3-Oxostearoyl-[acp] <=> (3R)-3-Hydroxyoctadecanoyl-[acyl-carrier protein]. 3-Oxostearoyl-[acp] + NADPH + H+ <=> (3R)-3-Hydroxyoctadecanoyl-[acyl-carrier protein] + NADP+ (R07763, EC 1.1.1.100). Catalysed by 3-oxoacyl-[acyl-carrier protein] reductase: IY71_13050, fabG, IY71_02335, IY71_11270, IY71_10325.
(3R)-3-Hydroxyoctadecanoyl-[acyl-carrier protein] <=> (2E)-Octadecenoyl-[acp]. (3R)-3-Hydroxyoctadecanoyl-[acyl-carrier protein] <=> (2E)-Octadecenoyl-[acp] + H2O (R07764, EC 2.3.1.-, 4.2.1.-). Catalysed by 3-hydroxyacyl-[acyl-carrier-protein] dehydratase: IY71_05720.
(2E)-Octadecenoyl-[acp] <=> Octadecanoyl-[acyl-carrier protein]. (2E)-Octadecenoyl-[acp] + NADH + H+ <=> Octadecanoyl-[acyl-carrier protein] + NAD+ (R07765, EC 1.3.1.9). Catalysed by enoyl-[acyl-carrier protein] reductase I: IY71_10940, IY71_02155.
trans-Dec-2-enoyl-[acp] <=> cis-Dec-3-enoyl-[acp] (R07639, EC 5.3.3.14). Catalysed by 3-hydroxyacyl-[acyl-carrier protein] dehydratase / trans-2-decenoyl-[acyl-carrier protein] isomerase: IY71_10950.
Long-chain fatty acid => Long-chain acyl-CoA. ATP + Long-chain fatty acid + CoA <=> AMP + Diphosphate + Long-chain acyl-CoA (R00390, EC 6.2.1.3). Catalysed by long-chain-fatty-acid---CoA ligase: IY71_01560.

Compounds on the reference map, across all species:
Acetyl-CoA; Malonyl-CoA; Palmitoyl-CoA; Acyl-[acyl-carrier protein]; Acyl-carrier protein; Hexadecanoic acid; Malonate; Long-chain fatty acid; 3-Oxoacyl-[acyl-carrier protein]; trans-2,3-Dehydroacyl-[acyl-carrier protein]; (9Z)-Octadecenoic acid; Oleoyl-[acyl-carrier protein]; Malonyl-[acyl-carrier protein]; (3R)-3-Hydroxyacyl-[acyl-carrier protein]; Octadecanoic acid; Decanoic acid; Dodecanoic acid; Long-chain acyl-CoA; Acetyl-[acyl-carrier protein]; Octadecanoyl-[acyl-carrier protein]; cis-Dec-3-enoyl-[acp]; But-2-enoyl-[acyl-carrier protein]; (3R)-3-Hydroxybutanoyl-[acyl-carrier protein]; (3R)-3-Hydroxydecanoyl-[acyl-carrier protein]; (3R)-3-Hydroxyoctanoyl-[acyl-carrier protein]; (3R)-3-Hydroxypalmitoyl-[acyl-carrier protein]; (3R)-3-Hydroxytetradecanoyl-[acyl-carrier protein]; Dodecanoyl-[acyl-carrier protein]; Acetoacetyl-[acp]; Butyryl-[acp]; 3-Oxohexanoyl-[acp]; (3R)-3-Hydroxyhexanoyl-[acyl-carrier protein]; trans-Hex-2-enoyl-[acp]; Hexanoyl-[acp]; 3-Oxooctanoyl-[acp]; trans-Oct-2-enoyl-[acp]; Octanoyl-[acp]; 3-Oxodecanoyl-[acp]; trans-Dec-2-enoyl-[acp]; Decanoyl-[acp]; 3-Oxododecanoyl-[acp]; (3R)-3-Hydroxydodecanoyl-[acyl-carrier protein]; trans-Dodec-2-enoyl-[acp]; 3-Oxotetradecanoyl-[acp]; trans-Tetradec-2-enoyl-[acp]; Tetradecanoyl-[acp]; 3-Oxohexadecanoyl-[acp]; trans-Hexadec-2-enoyl-[acp]; Hexadecanoyl-[acp]; Octanoic acid; Tetradecanoic acid; (9Z)-Hexadecenoic acid; 3-Oxostearoyl-[acp]; (3R)-3-Hydroxyoctadecanoyl-[acyl-carrier protein]; (2E)-Octadecenoyl-[acp]; Hexadecenoyl-[acyl-carrier protein]; Long-chain acyl-[acyl-carrier protein]; n-7 Unsaturated acyl-[acyl-carrier protein]

Modules complete in this genome:
beta-Oxidation, acyl-CoA synthesis (M00086)
Fatty acid biosynthesis, initiation (M00082)
Fatty acid biosynthesis, elongation (M00083)

Related pathways:
Citrate cycle (TCA cycle); Fatty acid degradation; beta-Alanine metabolism; Glycerolipid metabolism; Glycerophospholipid metabolism; Pyruvate metabolism; Lipoic acid metabolism
